Path2Models BMID000000142582: Carotenoid biosynthesis
Organism: Bartonella quintana RM-11
3 reactions and 1 gene.
The model assigns no subsystems; reactions are grouped by the KEGG pathway of their KEGG reaction, so a group may be only a fragment of its pathway. Arrows are two-way because the pipeline did not curate directions.

1. Geranylgeranyl-diphosphate:geranylgeranyl-diphosphate geranylgeranyltransferase, EC 2.5.1.32, 2.5.1.99
   2 Geranylgeranyl diphosphate <=> diphosphate(3-) + (1R,2R,3R)-prephytoene diphosphate  (intracellular)
   Genes: RM11_0466

2. prephytoene diphosphate:geranylgeranyl-diphosphate geranylgeranyltransferase, EC 2.5.1.32
   diphosphate(3-) + 15-cis-phytoene <=> (1R,2R,3R)-prephytoene diphosphate  (intracellular)
   Genes: RM11_0466

3. prephytoene diphosphate:geranylgeranyl-diphosphate geranylgeranyltransferase, EC 2.5.1.32, 2.5.1.99
   diphosphate(3-) + all-trans-phytoene <=> (1R,2R,3R)-prephytoene diphosphate  (intracellular)
   Genes: RM11_0466